One subsystem of 1196189.3 (emmamglass/PATHGENN), a genome-scale metabolic model of Listeria monocytogenes serotype 1/2a str. 10-1046: 17 reactions and 11 genes.
The model file names no subsystems; reactions are grouped by the subsystem or pathway that their identifiers have in BiGG, VMH, KEGG or MetaCyc, so a group may be only a fragment of its pathway.
Identifiers like lrn:CMV25_06685 are KEGG genes, often of other species, which seem to stand in for this genome's matching genes.

- L-Valine + Pyruvate <-> L-Alanine + 3-Methyl-2-oxobutanoate in the cytosol. Valine--Pyruvate Aminotransferase (EC 2.6.1.66), encoded by lrn:CMV25_06685.
- H2O + Acetyl-CoA + 3-Methyl-2-oxobutanoate -> 2-Isopropylmalate + CoA + H+ in the cytosol. 2-Isopropylmalate Synthase (EC 2.3.3.13, 4.1.3.12), encoded by cdy:F3K33_10860 or lmo:lmo1987.
- 2-Isopropylmalate <-> 2-Isopropylmaleate + H2O in the cytosol. Isopropylmalate Isomerase (EC 4.2.1.33), encoded by lmn:LM5578_2191 or lmo:lmo1990.
- 3-Isopropylmalate <-> H2O + 2-Isopropylmaleate in the cytosol. Isopropylmalate Isomerase (EC 4.2.1.33), encoded by lmn:LM5578_2191 or lmo:lmo1990.
- 2 Pyruvate + H+ -> CO2 + (2S)-2-hydroxy-2-methyl-3-oxobutanoate in the cytosol. (S)-2-acetolactate pyruvate-lyase (carboxylating) (EC 2.2.1.6, 4.1.3.18), encoded by lmo:lmo1985 or lmn:LM5578_2208 or lmn:LM5578_2185.
- NADPH + H+ + (2S)-2-hydroxy-2-methyl-3-oxobutanoate <-> (2R)-2,3-dihydroxy-3-methylbutanoate + NADP in the cytosol. (R)-2,3-Dihydroxy-3-methylbutanoate:NADP+ oxidoreductase (isomerizing) (EC 1.1.1.86), encoded by lmn:LM5578_2188.
- (2R)-2,3-dihydroxy-3-methylbutanoate -> H2O + 3-Methyl-2-oxobutanoate in the cytosol. (R)-2,3-Dihydroxy-3-methylbutanoate hydro-lyase (EC 4.2.1.9), encoded by lmn:LM5578_2184.
- (2S)-2-hydroxy-2-methyl-3-oxobutanoate <-> 2-Oxo-3-hydroxyisovalerate in the cytosol. (S)-2-Acetolactate methylmutase (EC 1.1.1.86, 5.4.99.3), encoded by lmn:LM5578_2188.
- NADP + 2,3-Dihydroxy-isovalerate <-> NADPH + H+ + 2-Oxo-3-hydroxyisovalerate in the cytosol. (R)-2,3-Dihydroxy-3-methylbutanoate:NADP+ oxidoreductase (EC 1.1.1.86), encoded by lmn:LM5578_2188.
- 3-Isopropylmalate + NAD <-> 2-isopropyl-3-oxosuccinate + NADH + H+ in the cytosol. (2R,3S)-3-isopropylmalate:NAD+ oxidoreductase (EC 1.1.1.85), encoded by lmo:lmo1988.
- D-Citramalate <-> H2O + Citraconate in the cytosol. (R)-2-Methylmalate Hydro-Lyase (EC 4.2.1.35), encoded by lmn:LM5578_2191 or lmo:lmo1990.
- Citraconate + H2O <-> D-erythro-3-Methylmalate in the cytosol. 2-methylmaleate hydratase, encoded by lmn:LM5578_2191 or lmo:lmo1990.
- D-erythro-3-Methylmalate + NAD -> NADH + CO2 + 2-Oxobutyrate in the cytosol. (2R,3S)-3-methylmalate:NAD+ oxidoreductase (EC 1.1.1.85), encoded by lmo:lmo1988.
- Pyruvate + H+ + 2-Oxobutyrate <-> CO2 + 2-Aceto-2-hydroxybutanoate in the cytosol. Acetolactate Synthase (EC 2.2.1.6), encoded by lmo:lmo1985 or lmn:LM5578_2208 or lmn:LM5578_2185.
- 2-Aceto-2-hydroxybutanoate <-> (R)-3-Hydroxy-3-methyl-2-oxopentanoate in the cytosol. (S)-2-Aceto-2-hydroxybutanoate:NADP+ oxidoreductase (isomerizing) (EC 1.1.1.86, 5.4.99.3), encoded by lmn:LM5578_2188.
- 2,3-Dihydroxy-3-methylvalerate + NADP <-> NADPH + H+ + (R)-3-Hydroxy-3-methyl-2-oxopentanoate in the cytosol. (R)-2,3-Dihydroxy-3-methylpentanoate:NADP+ oxidoreductase (EC 1.1.1.86), encoded by lmn:LM5578_2188.
- 2,3-Dihydroxy-3-methylvalerate -> H2O + 3MOP in the cytosol. Dihydroxy-Acid Dehydratase (EC 4.2.1.9), encoded by lmn:LM5578_2184.

Genes: lrn:CMV25_06685, cdy:F3K33_10860, lmo:lmo1987, lmo:lmo1985, lmn:LM5578_2208, lmn:LM5578_2185, lmo:lmo1988, lmn:LM5578_2191, lmo:lmo1990, lmn:LM5578_2188, lmn:LM5578_2184

Subsystem: Valine, leucine and isoleucine biosynthesis